AGORA2 Bifidobacterium longum infantis 157F NC: Nucleotide interconversion
Organism: Bifidobacterium longum infantis 157F NC
51 reactions and 29 genes.

reaction | equation | compartment | EC | gene rule | PMID
23PDE2: 2,3-Cyclic UMP 3-nucleotidohydrolase | 2,3-cyclic UMP(1-) + H2O => 3-UMP(2-) + H+ | cytosol | 3.1.4.16 | 565040.3.peg.1505 and 565040.3.peg.1506 | -
23PDE4: 2,3-Cyclic CMP 3-nucleotidohydrolase | 2,3-Cyclic CMP + H2O => 3-cmp + H+ | cytosol | 3.1.4.16 | 565040.3.peg.1505 and 565040.3.peg.1506 | -
23PDE7: 2,3-Cyclic AMP 3-nucleotidohydrolase | 2,3-Cyclic AMP + H2O => 3-AMP(2-) + H+ | cytosol | 3.1.4.16 | 565040.3.peg.1505 and 565040.3.peg.1506 | -
23PDE9: 2,3-Cyclic GMP 3-nucleotidohydrolase | 2,3-Cyclic GMP + H2O => 3-GMP + H+ | cytosol | 3.1.4.16 | 565040.3.peg.1505 and 565040.3.peg.1506 | -
ADK1: Adenylate Kinase | AMP + ATP <=> 2 ADP | cytosol | 2.7.4.3 | 565040.3.1769_17.peg | -
ADK10: adenylate kinase (dTTP) | AMP + dTTP <=> ADP + dTDP | cytosol | - | 565040.3.1769_17.peg | -
ADK3: Adentylate Kinase (GTP) | AMP + GTP <=> ADP + GDP | cytosol | 2.7.4.10, 2.7.4.4 | 565040.3.1769_17.peg | -
ADNCYC: Adenylate Cyclase | ATP => 3,5-cyclic AMP(1-) + Diphosphate | cytosol | 4.6.1.1 | 565040.3.peg.53 | -
ADPRDP: ADPribose Diphosphatase | ADPribose + H2O => AMP + 2 H+ + alpha-D-Ribose 5-phosphate | cytosol | 3.6.1.13 | 565040.3.peg.668 | -
ADSS: Adenylosuccinate Synthase | L-aspartate + GTP + IMP => N6-(1,2-Dicarboxyethyl)-AMP + GDP + 2 H+ + phosphate | cytosol | 6.3.4.4 | 565040.3.84.peg | -
BPNT: 3, 5-Bisphosphate Nucleotidase | H2O + adenosine 3,5-bismonophosphate(4-) => AMP + phosphate | cytosol | 3.1.3.7, 3.1.3.97 | - | -
CYTDH: Cytidine hydrolase | Cytidine + H2O => cytosine + D-ribose | cytosol | 3.2.2.8 | - | -
DGK1: Deoxyguanylate Kinase (dGMP:ATP) | ATP + dGMP <=> ADP + dGDP | cytosol | 2.7.4.12, 2.7.4.13, 2.7.4.8 | 565040.3.peg.1455 | -
ADK9: adenylate kinase (dGTP) | AMP + dGTP <=> ADP + dGDP | cytosol | - | 565040.3.1769_17.peg | -
IMPD: IMP Dehydrogenase | H2O + IMP + NAD+ => H+ + NADH + Xanthosine 5-phosphate | cytosol | 1.1.1.205 | 565040.3.314_19.peg or 565040.3.706_19.peg | -
GMPS2: GMP Synthase | ATP + L-glutamine + H2O + Xanthosine 5-phosphate => AMP + L-glutamate + GMP + 2 H+ + Diphosphate | cytosol | 6.3.5.2 | 565040.3.1158_18.peg or 565040.3.1638_17.peg | -
GK1: Guanylate Kinase (GMP:ATP) | ATP + GMP <=> ADP + GDP | cytosol | 2.7.4.8 | 565040.3.peg.1455 | -
GK2: guanylate kinase (GMPdATP) | dATP + GMP <=> dADP + GDP | cytosol | 2.7.4.8 | 565040.3.peg.1455 | -
ADK7: adenylate kinase (dATP) | AMP + dATP <=> ADP + dADP | cytosol | - | 565040.3.1769_17.peg | -
r0345: ATP:AMP Phosphotransferase Ec:2.7.4.11 | ATP + dAMP(2-) <=> ADP + dADP | cytosol | 2.7.4.11 | 565040.3.peg.1769 | -
NTD9: 5-Nucleotidase (GMP) | GMP + H2O => Guanosine + phosphate | cytosol | 3.1.3.5 | (565040.3.peg.1505 and 565040.3.peg.1506) or 565040.3.peg.1517 | -
GNNUC: Guanosine ribohydrolase | Guanosine + H2O => Guanine + D-ribose | cytosol | 3.2.2.1 | 565040.3.peg.1424 or 565040.3.peg.1578 or 565040.3.peg.306 | -
NTD10: 5-Nucleotidase (XMP) | H2O + Xanthosine 5-phosphate => phosphate + xanthosine | cytosol | 3.1.3.5 | (565040.3.peg.1505 and 565040.3.peg.1506) or 565040.3.peg.1517 | -
XTSNH: Xanthosine hydrolase | H2O + xanthosine => D-ribose + Xanthine | cytosol | 3.2.2.8 | 565040.3.peg.1424 or 565040.3.peg.1578 or 565040.3.peg.306 | -
INSH: Inosine hydrolase | H2O + Inosine => Hypoxanthine + D-ribose | cytosol | 3.2.2.8 | 565040.3.peg.1424 or 565040.3.peg.1578 or 565040.3.peg.306 | -
NTD6: 5-Nucleotidase (dAMP) | dAMP(2-) + H2O => 2-deoxyadenosine + phosphate | cytosol | 3.1.3.5, 3.1.3.89 | (565040.3.peg.1505 and 565040.3.peg.1506) or 565040.3.peg.1517 | -
NTD7: 5-Nucleotidase (AMP) | AMP + H2O => Adenosine + phosphate | cytosol | 3.1.3.5 | (565040.3.peg.1505 and 565040.3.peg.1506) or 565040.3.peg.1517 | -
NTD8: 5-Nucleotidase (dGMP) | dGMP + H2O => Deoxyguanosine + phosphate | cytosol | 3.1.3.5, 3.1.3.89 | (565040.3.peg.1505 and 565040.3.peg.1506) or 565040.3.peg.1517 | -
NTPP7: Nucleoside triphosphate pyrophosphorylase (dttp) | dTTP + H2O => dTMP + H+ + Diphosphate | cytosol | 3.6.1.19 | - | -
DTMPK: DTMP Kinase | ATP + dTMP => ADP + dTDP | cytosol | 2.7.4.12, 2.7.4.13, 2.7.4.9 | 565040.3.peg.148 | -
RNDR1: Ribonucleoside-Diphosphate Reductase (ADP) | ADP + Reduced thioredoxin => dADP + H2O + Oxidized thioredoxin | cytosol | 1.17.4.1 | 565040.3.peg.2004 and 565040.3.peg.2005 and 565040.3.peg.2006 | -
RNDR2: Ribonucleoside-Diphosphate Reductase (GDP) | GDP + Reduced thioredoxin => dGDP + H2O + Oxidized thioredoxin | cytosol | 1.17.4.1 | 565040.3.peg.2004 and 565040.3.peg.2005 and 565040.3.peg.2006 | -
RNDR4: Ribonucleoside-Diphosphate Reductase (UDP) | Reduced thioredoxin + UDP => dUDP + H2O + Oxidized thioredoxin | cytosol | 1.17.4.1 | 565040.3.peg.2004 and 565040.3.peg.2005 and 565040.3.peg.2006 | -
ADK11: adenylate kinase (dUTP) | AMP + dUTP <=> ADP + dUDP | cytosol | - | 565040.3.1769_17.peg | -
URIDK3: ATP:dUMP Phosphotransferase | ATP + dUMP <=> ADP + dUDP | cytosol | 3.2.1.18 | 565040.3.peg.1152 | -
RNTR1: ribonucleoside-triphosphate reductase (ATP) | ATP + Reduced thioredoxin => dATP + H2O + Oxidized thioredoxin | cytosol | 1.17.4.2 | 565040.3.peg.1605 | -
RNTR2: ribonucleoside-triphosphate reductase (GTP) | GTP + Reduced thioredoxin => dGTP + H2O + Oxidized thioredoxin | cytosol | 1.17.4.2 | 565040.3.peg.1605 | -
NTPTP1: Nucleoside triphosphate tripolyhydrolase | dGTP + H2O => Deoxyguanosine + triphosphate(5-) | cytosol | 3.1.5.1 | 565040.3.peg.493 | -
ADK2: adenylate kinase (Inorganic triphosphate) | AMP + triphosphate(5-) <=> ADP + Diphosphate | cytosol | 2.7.4.3 | 565040.3.peg.1769 | -
SADT: Sulfate Adenylyltransferase | ATP + H+ + sulfate => 5-adenylyl sulfate(2-) + Diphosphate | cytosol | 2.7.7.4 | 565040.3.598_4.peg or 565040.3.600_11.peg or 565040.3.601_11.peg | -
TMDS: Thymidylate Synthase | dUMP + 5,10-Methylenetetrahydrofolate => 7,8-Dihydrofolate + dTMP | cytosol | 2.1.1.45 | 565040.3.1704_20.peg | -
UMPK: UMP Kinase | ATP + UMP <=> ADP + UDP | cytosol | 2.7.4.14, 2.7.4.22, 2.7.4.4 | 565040.3.peg.1152 | -
ADK5: adenylate kinase (CTP) | AMP + CTP <=> ADP + CDP | cytosol | - | 565040.3.1769_17.peg | -
RNDR3: Ribonucleoside-Diphosphate Reductase (CDP) | CDP + Reduced thioredoxin => dCDP + H2O + Oxidized thioredoxin | cytosol | 1.17.4.1 | 565040.3.peg.2004 and 565040.3.peg.2005 and 565040.3.peg.2006 | -
ADK8: adenylate kinase (dCTP) | AMP + dCTP <=> ADP + dCDP | cytosol | - | 565040.3.1769_17.peg | -
CTPS1: CTP Synthase (NH3) | ATP + Ammonium + UTP => ADP + CTP + 2 H+ + phosphate | cytosol | 6.3.4.2 | 565040.3.peg.806 | -
DCTPD2: dCTP deaminase | CTP + H2O + H+ => Ammonium + UTP | cytosol | 3.5.4.13 | 565040.3.peg.1990 | -
RNTR4: ribonucleoside-triphosphate reductase (UTP) | Reduced thioredoxin + UTP => dUTP + H2O + Oxidized thioredoxin | cytosol | 1.17.4.2 | 565040.3.peg.1605 | -
UTPATPT: Uridine triphosphate:AMP phosphotransferase | AMP + UTP <=> ADP + UDP | cytosol | 2.7.4.10 | 565040.3.1769_17.peg | -
RNTR3: ribonucleoside-triphosphate reductase (CTP) | CTP + Reduced thioredoxin => dCTP + H2O + Oxidized thioredoxin | cytosol | 1.17.4.2 | 565040.3.peg.1605 | -
DCTPD: dCTP deaminase | dCTP + H2O + H+ => dUTP + Ammonium | cytosol | 3.5.4.13 | 565040.3.peg.1990 | -

Genes: 565040.3.peg.1505, 565040.3.peg.1506, 565040.3.1769_17.peg, 565040.3.peg.1769, 565040.3.peg.53, 565040.3.peg.668, 565040.3.84.peg, 565040.3.peg.806, 565040.3.peg.1990, 565040.3.peg.1455, 565040.3.peg.148, 565040.3.1158_18.peg, 565040.3.1638_17.peg, 565040.3.peg.1424, 565040.3.peg.1578, 565040.3.peg.306, 565040.3.314_19.peg, 565040.3.706_19.peg, 565040.3.peg.1517, 565040.3.peg.493, 565040.3.peg.2004, 565040.3.peg.2005, 565040.3.peg.2006, 565040.3.peg.1605, 565040.3.598_4.peg, 565040.3.600_11.peg, 565040.3.601_11.peg, 565040.3.1704_20.peg, 565040.3.peg.1152